# Metabolic pathways - Agrobacterium vitis VAR03-1 (part 1 of 9)
KEGG pathway avf01100
Organism: Agrobacterium vitis VAR03-1 (Prokaryotes > Bacteria > Alphaproteobacteria > Agrobacterium)
The steps and any description are KEGG's general ones. This genome's genes are matched to them by orthology.
Only part of this genome's gene assignments is listed here.
Class: Pathway map

## Fatty acid biosynthesis, elongation (module M00083, complete in this genome)
(1) Acetyl-[acyl-carrier protein] + Malonyl-[acyl-carrier protein] <=> Acetoacetyl-[acp]. Acetyl-[acyl-carrier protein] + Malonyl-[acyl-carrier protein] <=> Acetoacetyl-[acp] + CO2 + Acyl-carrier protein (R04355, EC 2.3.1.179, 2.3.1.41). Catalysed by 3-oxoacyl-[acyl-carrier-protein] synthase I: fabB (RvVAR031_05240); 3-oxoacyl-[acyl-carrier-protein] synthase II: RvVAR031_14770, fabF (RvVAR031_18210), RvVAR031_18220.
(2) Acetoacetyl-[acp] <=> (3R)-3-Hydroxybutanoyl-[acyl-carrier protein]. (3R)-3-Hydroxybutanoyl-[acyl-carrier protein] + NADP+ <=> Acetoacetyl-[acp] + NADPH + H+ (R04533, EC 1.1.1.100). Catalysed by 3-oxoacyl-[acyl-carrier protein] reductase: RvVAR031_13740, fabG_2 (RvVAR031_14750), RvVAR031_20230, RvVAR031_34290, RvVAR031_34300, RvVAR031_40110.
(3) (3R)-3-Hydroxybutanoyl-[acyl-carrier protein] <=> But-2-enoyl-[acyl-carrier protein]. (3R)-3-Hydroxybutanoyl-[acyl-carrier protein] <=> But-2-enoyl-[acyl-carrier protein] + H2O (R04428, EC 4.2.1.59). Catalysed by 3-hydroxyacyl-[acyl-carrier protein] dehydratase / trans-2-decenoyl-[acyl-carrier protein] isomerase: fabA (RvVAR031_05250); 3-hydroxyacyl-[acyl-carrier-protein] dehydratase: fabZ_1 (RvVAR031_18200), fabZ_2 (RvVAR031_21430).
(4) But-2-enoyl-[acyl-carrier protein] <=> Butyryl-[acp]. Butyryl-[acp] + NAD+ <=> But-2-enoyl-[acyl-carrier protein] + NADH + H+ (R04429, EC 1.3.1.9). Catalysed by enoyl-[acyl-carrier protein] reductase I: RvVAR031_05230, RvVAR031_11040. Alternatively: Butyryl-[acp] + NADP+ <=> But-2-enoyl-[acyl-carrier protein] + NADPH + H+ (R04430, EC 1.3.1.10). Catalysed by enoyl-[acyl-carrier protein] reductase I: RvVAR031_05230, RvVAR031_11040.
(5) Butyryl-[acp] + Malonyl-[acyl-carrier protein] <=> 3-Oxohexanoyl-[acp]. Butyryl-[acp] + Malonyl-[acyl-carrier protein] <=> 3-Oxohexanoyl-[acp] + CO2 + Acyl-carrier protein (R04952, EC 2.3.1.179, 2.3.1.41). Catalysed by 3-oxoacyl-[acyl-carrier-protein] synthase I: fabB; 3-oxoacyl-[acyl-carrier-protein] synthase II: RvVAR031_14770, fabF, RvVAR031_18220.
(6) 3-Oxohexanoyl-[acp] <=> (3R)-3-Hydroxyhexanoyl-[acyl-carrier protein]. (3R)-3-Hydroxyhexanoyl-[acyl-carrier protein] + NADP+ <=> 3-Oxohexanoyl-[acp] + NADPH + H+ (R04953, EC 1.1.1.100). Catalysed by 3-oxoacyl-[acyl-carrier protein] reductase: RvVAR031_13740, fabG_2, RvVAR031_20230, RvVAR031_34290, RvVAR031_34300, RvVAR031_40110.
(7) (3R)-3-Hydroxyhexanoyl-[acyl-carrier protein] <=> trans-Hex-2-enoyl-[acp]. (3R)-3-Hydroxyhexanoyl-[acyl-carrier protein] <=> trans-Hex-2-enoyl-[acp] + H2O (R04954, EC 4.2.1.59). Catalysed by 3-hydroxyacyl-[acyl-carrier protein] dehydratase / trans-2-decenoyl-[acyl-carrier protein] isomerase: fabA; 3-hydroxyacyl-[acyl-carrier-protein] dehydratase: fabZ_1, fabZ_2.
(8) trans-Hex-2-enoyl-[acp] <=> Hexanoyl-[acp]. Hexanoyl-[acp] + NAD+ <=> trans-Hex-2-enoyl-[acp] + NADH + H+ (R04955, EC 1.3.1.9). Catalysed by enoyl-[acyl-carrier protein] reductase I: RvVAR031_05230, RvVAR031_11040. Alternatively: Hexanoyl-[acp] + NADP+ <=> trans-Hex-2-enoyl-[acp] + NADPH + H+ (R04956, EC 1.3.1.10). Catalysed by enoyl-[acyl-carrier protein] reductase I: RvVAR031_05230, RvVAR031_11040.
(9) Hexanoyl-[acp] + Malonyl-[acyl-carrier protein] <=> 3-Oxooctanoyl-[acp]. Hexanoyl-[acp] + Malonyl-[acyl-carrier protein] <=> 3-Oxooctanoyl-[acp] + CO2 + Acyl-carrier protein (R04957, EC 2.3.1.179, 2.3.1.41). Catalysed by 3-oxoacyl-[acyl-carrier-protein] synthase I: fabB; 3-oxoacyl-[acyl-carrier-protein] synthase II: RvVAR031_14770, fabF, RvVAR031_18220.
(10) 3-Oxooctanoyl-[acp] <=> (3R)-3-Hydroxyoctanoyl-[acyl-carrier protein]. (3R)-3-Hydroxyoctanoyl-[acyl-carrier protein] + NADP+ <=> 3-Oxooctanoyl-[acp] + NADPH + H+ (R04536, EC 1.1.1.100). Catalysed by 3-oxoacyl-[acyl-carrier protein] reductase: RvVAR031_13740, fabG_2, RvVAR031_20230, RvVAR031_34290, RvVAR031_34300, RvVAR031_40110.
(11) (3R)-3-Hydroxyoctanoyl-[acyl-carrier protein] <=> trans-Oct-2-enoyl-[acp]. (3R)-3-Hydroxyoctanoyl-[acyl-carrier protein] <=> trans-Oct-2-enoyl-[acp] + H2O (R04537, EC 4.2.1.59). Catalysed by 3-hydroxyacyl-[acyl-carrier protein] dehydratase / trans-2-decenoyl-[acyl-carrier protein] isomerase: fabA; 3-hydroxyacyl-[acyl-carrier-protein] dehydratase: fabZ_1, fabZ_2.
(12) trans-Oct-2-enoyl-[acp] <=> Octanoyl-[acp]. Octanoyl-[acp] + NAD+ <=> trans-Oct-2-enoyl-[acp] + NADH + H+ (R04958, EC 1.3.1.9). Catalysed by enoyl-[acyl-carrier protein] reductase I: RvVAR031_05230, RvVAR031_11040. Alternatively: Octanoyl-[acp] + NADP+ <=> trans-Oct-2-enoyl-[acp] + NADPH + H+ (R04959, EC 1.3.1.10). Catalysed by enoyl-[acyl-carrier protein] reductase I: RvVAR031_05230, RvVAR031_11040.
(13) Octanoyl-[acp] + Malonyl-[acyl-carrier protein] <=> 3-Oxodecanoyl-[acp]. Octanoyl-[acp] + Malonyl-[acyl-carrier protein] <=> 3-Oxodecanoyl-[acp] + CO2 + Acyl-carrier protein (R04960, EC 2.3.1.179, 2.3.1.41). Catalysed by 3-oxoacyl-[acyl-carrier-protein] synthase I: fabB; 3-oxoacyl-[acyl-carrier-protein] synthase II: RvVAR031_14770, fabF, RvVAR031_18220.
(14) 3-Oxodecanoyl-[acp] <=> (3R)-3-Hydroxydecanoyl-[acyl-carrier protein]. (3R)-3-Hydroxydecanoyl-[acyl-carrier protein] + NADP+ <=> 3-Oxodecanoyl-[acp] + NADPH (R04534, EC 1.1.1.100). Catalysed by 3-oxoacyl-[acyl-carrier protein] reductase: RvVAR031_13740, fabG_2, RvVAR031_20230, RvVAR031_34290, RvVAR031_34300, RvVAR031_40110.
(15) (3R)-3-Hydroxydecanoyl-[acyl-carrier protein] <=> trans-Dec-2-enoyl-[acp]. (3R)-3-Hydroxydecanoyl-[acyl-carrier protein] <=> trans-Dec-2-enoyl-[acp] + H2O (R04535, EC 4.2.1.59). Catalysed by 3-hydroxyacyl-[acyl-carrier protein] dehydratase / trans-2-decenoyl-[acyl-carrier protein] isomerase: fabA; 3-hydroxyacyl-[acyl-carrier-protein] dehydratase: fabZ_1, fabZ_2.
(16) trans-Dec-2-enoyl-[acp] <=> Decanoyl-[acp]. Decanoyl-[acp] + NAD+ <=> trans-Dec-2-enoyl-[acp] + NADH + H+ (R04961, EC 1.3.1.9). Catalysed by enoyl-[acyl-carrier protein] reductase I: RvVAR031_05230, RvVAR031_11040. Alternatively: Decanoyl-[acp] + NADP+ <=> trans-Dec-2-enoyl-[acp] + NADPH + H+ (R04962, EC 1.3.1.10). Catalysed by enoyl-[acyl-carrier protein] reductase I: RvVAR031_05230, RvVAR031_11040.
(17) Decanoyl-[acp] + Malonyl-[acyl-carrier protein] <=> 3-Oxododecanoyl-[acp]. Decanoyl-[acp] + Malonyl-[acyl-carrier protein] <=> 3-Oxododecanoyl-[acp] + CO2 + Acyl-carrier protein (R04963, EC 2.3.1.179, 2.3.1.41). Catalysed by 3-oxoacyl-[acyl-carrier-protein] synthase I: fabB; 3-oxoacyl-[acyl-carrier-protein] synthase II: RvVAR031_14770, fabF, RvVAR031_18220.
(18) 3-Oxododecanoyl-[acp] <=> (3R)-3-Hydroxydodecanoyl-[acyl-carrier protein]. (3R)-3-Hydroxydodecanoyl-[acyl-carrier protein] + NADP+ <=> 3-Oxododecanoyl-[acp] + NADPH + H+ (R04964, EC 1.1.1.100). Catalysed by 3-oxoacyl-[acyl-carrier protein] reductase: RvVAR031_13740, fabG_2, RvVAR031_20230, RvVAR031_34290, RvVAR031_34300, RvVAR031_40110.
(19) (3R)-3-Hydroxydodecanoyl-[acyl-carrier protein] <=> trans-Dodec-2-enoyl-[acp]. (3R)-3-Hydroxydodecanoyl-[acyl-carrier protein] <=> trans-Dodec-2-enoyl-[acp] + H2O (R04965, EC 4.2.1.59). Catalysed by 3-hydroxyacyl-[acyl-carrier protein] dehydratase / trans-2-decenoyl-[acyl-carrier protein] isomerase: fabA; 3-hydroxyacyl-[acyl-carrier-protein] dehydratase: fabZ_1, fabZ_2.
(20) trans-Dodec-2-enoyl-[acp] <=> Dodecanoyl-[acyl-carrier protein]. Dodecanoyl-[acyl-carrier protein] + NAD+ <=> trans-Dodec-2-enoyl-[acp] + NADH + H+ (R04724, EC 1.3.1.9). Catalysed by enoyl-[acyl-carrier protein] reductase I: RvVAR031_05230, RvVAR031_11040. Alternatively: Dodecanoyl-[acyl-carrier protein] + NADP+ <=> trans-Dodec-2-enoyl-[acp] + NADPH + H+ (R04725, EC 1.3.1.10). Catalysed by enoyl-[acyl-carrier protein] reductase I: RvVAR031_05230, RvVAR031_11040.
(21) Dodecanoyl-[acyl-carrier protein] + Malonyl-[acyl-carrier protein] <=> 3-Oxotetradecanoyl-[acp]. Dodecanoyl-[acyl-carrier protein] + Malonyl-[acyl-carrier protein] <=> 3-Oxotetradecanoyl-[acp] + CO2 + Acyl-carrier protein (R04726, EC 2.3.1.179, 2.3.1.41). Catalysed by 3-oxoacyl-[acyl-carrier-protein] synthase I: fabB; 3-oxoacyl-[acyl-carrier-protein] synthase II: RvVAR031_14770, fabF, RvVAR031_18220.
(22) 3-Oxotetradecanoyl-[acp] <=> (3R)-3-Hydroxytetradecanoyl-[acyl-carrier protein]. (3R)-3-Hydroxytetradecanoyl-[acyl-carrier protein] + NADP+ <=> 3-Oxotetradecanoyl-[acp] + NADPH + H+ (R04566, EC 1.1.1.100). Catalysed by 3-oxoacyl-[acyl-carrier protein] reductase: RvVAR031_13740, fabG_2, RvVAR031_20230, RvVAR031_34290, RvVAR031_34300, RvVAR031_40110.
(23) (3R)-3-Hydroxytetradecanoyl-[acyl-carrier protein] <=> trans-Tetradec-2-enoyl-[acp]. (3R)-3-Hydroxytetradecanoyl-[acyl-carrier protein] <=> trans-Tetradec-2-enoyl-[acp] + H2O (R04568, EC 4.2.1.59). Catalysed by 3-hydroxyacyl-[acyl-carrier protein] dehydratase / trans-2-decenoyl-[acyl-carrier protein] isomerase: fabA; 3-hydroxyacyl-[acyl-carrier-protein] dehydratase: fabZ_1, fabZ_2.
(24) trans-Tetradec-2-enoyl-[acp] <=> Tetradecanoyl-[acp]. Tetradecanoyl-[acp] + NAD+ <=> trans-Tetradec-2-enoyl-[acp] + NADH + H+ (R04966, EC 1.3.1.9). Catalysed by enoyl-[acyl-carrier protein] reductase I: RvVAR031_05230, RvVAR031_11040. Alternatively: Tetradecanoyl-[acp] + NADP+ <=> trans-Tetradec-2-enoyl-[acp] + NADPH + H+ (R04967, EC 1.3.1.10). Catalysed by enoyl-[acyl-carrier protein] reductase I: RvVAR031_05230, RvVAR031_11040.
(25) Tetradecanoyl-[acp] + Malonyl-[acyl-carrier protein] <=> 3-Oxohexadecanoyl-[acp]. Tetradecanoyl-[acp] + Malonyl-[acyl-carrier protein] <=> 3-Oxohexadecanoyl-[acp] + CO2 + Acyl-carrier protein (R04968, EC 2.3.1.179, 2.3.1.41). Catalysed by 3-oxoacyl-[acyl-carrier-protein] synthase I: fabB; 3-oxoacyl-[acyl-carrier-protein] synthase II: RvVAR031_14770, fabF, RvVAR031_18220.
(26) 3-Oxohexadecanoyl-[acp] <=> (3R)-3-Hydroxypalmitoyl-[acyl-carrier protein]. (3R)-3-Hydroxypalmitoyl-[acyl-carrier protein] + NADP+ <=> 3-Oxohexadecanoyl-[acp] + NADPH + H+ (R04543, EC 1.1.1.100). Catalysed by 3-oxoacyl-[acyl-carrier protein] reductase: RvVAR031_13740, fabG_2, RvVAR031_20230, RvVAR031_34290, RvVAR031_34300, RvVAR031_40110.
(27) (3R)-3-Hydroxypalmitoyl-[acyl-carrier protein] <=> trans-Hexadec-2-enoyl-[acp]. (3R)-3-Hydroxypalmitoyl-[acyl-carrier protein] <=> trans-Hexadec-2-enoyl-[acp] + H2O (R04544, EC 4.2.1.59). Catalysed by 3-hydroxyacyl-[acyl-carrier protein] dehydratase / trans-2-decenoyl-[acyl-carrier protein] isomerase: fabA; 3-hydroxyacyl-[acyl-carrier-protein] dehydratase: fabZ_1, fabZ_2.
(28) trans-Hexadec-2-enoyl-[acp] <=> Hexadecanoyl-[acp]. Hexadecanoyl-[acp] + NAD+ <=> trans-Hexadec-2-enoyl-[acp] + NADH + H+ (R04969, EC 1.3.1.9). Catalysed by enoyl-[acyl-carrier protein] reductase I: RvVAR031_05230, RvVAR031_11040. Alternatively: Hexadecanoyl-[acp] + NADP+ <=> trans-Hexadec-2-enoyl-[acp] + NADPH + H+ (R04970, EC 1.3.1.10). Catalysed by enoyl-[acyl-carrier protein] reductase I: RvVAR031_05230, RvVAR031_11040.

## Tetrahydrofolate biosynthesis, GTP => THF (module M00126, complete in this genome)
(1) GTP <=> Formamidopyrimidine nucleoside triphosphate. GTP + H2O <=> Formamidopyrimidine nucleoside triphosphate (R00428, EC 3.5.4.16). Catalysed by GTP cyclohydrolase IA: folE (RvVAR031_19520).
(2) Formamidopyrimidine nucleoside triphosphate <=> 2,5-Diaminopyrimidine nucleoside triphosphate. Formamidopyrimidine nucleoside triphosphate + H2O <=> 2,5-Diaminopyrimidine nucleoside triphosphate + Formate (R05046, EC 3.5.4.16). Catalysed by GTP cyclohydrolase IA: folE.
(3) 2,5-Diaminopyrimidine nucleoside triphosphate <=> 2,5-Diamino-6-(5'-triphosphoryl-3',4'-trihydroxy-2'-oxopentyl)-amino-4-oxopyrimidine (R05048, EC 3.5.4.16). Catalysed by GTP cyclohydrolase IA: folE.
(4) 2,5-Diamino-6-(5'-triphosphoryl-3',4'-trihydroxy-2'-oxopentyl)-amino-4-oxopyrimidine <=> 7,8-Dihydroneopterin 3'-triphosphate. 7,8-Dihydroneopterin 3'-triphosphate + H2O <=> 2,5-Diamino-6-(5'-triphosphoryl-3',4'-trihydroxy-2'-oxopentyl)-amino-4-oxopyrimidine (R04639, EC 3.5.4.16). Catalysed by GTP cyclohydrolase IA: folE.
(5) 7,8-Dihydroneopterin 3'-triphosphate <=> Dihydroneopterin phosphate. Reaction R04638.
(6) Dihydroneopterin phosphate <=> 7,8-Dihydroneopterin. Reaction R04621.
Alternative to steps 5-6: 7,8-Dihydroneopterin 3'-triphosphate <=> 7,8-Dihydroneopterin. 7,8-Dihydroneopterin 3'-triphosphate + 3 H2O <=> 7,8-Dihydroneopterin + 3 Orthophosphate (R04620, EC 3.1.3.1). Catalysed by alkaline phosphatase: RvVAR031_08510; alkaline phosphatase D: RvVAR031_01810.
(7) 7,8-Dihydroneopterin <=> 6-(Hydroxymethyl)-7,8-dihydropterin. 7,8-Dihydroneopterin <=> Glycolaldehyde + 6-(Hydroxymethyl)-7,8-dihydropterin (R03504, EC 4.1.2.25). Catalysed by 7,8-dihydroneopterin aldolase/epimerase/oxygenase: folB (RvVAR031_19810).
(8) 6-(Hydroxymethyl)-7,8-dihydropterin <=> 6-Hydroxymethyl-7,8-dihydropterin diphosphate. ATP + 6-(Hydroxymethyl)-7,8-dihydropterin <=> AMP + 6-Hydroxymethyl-7,8-dihydropterin diphosphate (R03503, EC 2.7.6.3). Catalysed by 2-amino-4-hydroxy-6-hydroxymethyldihydropteridine diphosphokinase: folK (RvVAR031_19820).
(9) From the product of step 7: 6-(Hydroxymethyl)-7,8-dihydropterin <=> Dihydropteroate. 6-(Hydroxymethyl)-7,8-dihydropterin + 4-Aminobenzoate <=> Dihydropteroate + H2O (R03066, EC 2.5.1.15). Catalysed by dihydropteroate synthase: folP (RvVAR031_19800).
(10) From the product of step 8: 6-Hydroxymethyl-7,8-dihydropterin diphosphate <=> Dihydropteroate. 6-Hydroxymethyl-7,8-dihydropterin diphosphate + 4-Aminobenzoate <=> Diphosphate + Dihydropteroate (R03067, EC 2.5.1.15). Catalysed by dihydropteroate synthase: folP.
(11) Dihydropteroate <=> Dihydrofolate. ATP + Dihydropteroate + L-Glutamate <=> ADP + Orthophosphate + Dihydrofolate (R02237, EC 6.3.2.12, 6.3.2.17). Catalysed by dihydrofolate synthase / folylpolyglutamate synthase: folC (RvVAR031_03990).
(12) Dihydrofolate <=> Tetrahydrofolate. Tetrahydrofolate + NAD+ <=> Dihydrofolate + NADH + H+ (R00936, EC 1.5.1.3). Catalysed by dihydrofolate reductase: folA (RvVAR031_23620). Alternatively: Tetrahydrofolate + NADP+ <=> Dihydrofolate + NADPH + H+ (R00939, EC 1.5.1.3). Catalysed by dihydrofolate reductase: folA.

## Pentose phosphate pathway (Pentose phosphate cycle) (module M00004, complete in this genome)
(1) beta-D-Glucose 6-phosphate <=> D-Glucono-1,5-lactone 6-phosphate. beta-D-Glucose 6-phosphate + NADP+ <=> D-Glucono-1,5-lactone 6-phosphate + NADPH + H+ (R02736, EC 1.1.1.363, 1.1.1.49). Catalysed by glucose-6-phosphate 1-dehydrogenase: zwf (RvVAR031_09560), zwf (RvVAR031_pl02240). Alternatively: beta-D-Glucose 6-phosphate + NAD+ <=> D-Glucono-1,5-lactone 6-phosphate + NADH + H+ (R10907, EC 1.1.1.363). Catalysed by glucose-6-phosphate 1-dehydrogenase: zwf.
(2) D-Glucono-1,5-lactone 6-phosphate <=> 6-Phospho-D-gluconate. D-Glucono-1,5-lactone 6-phosphate + H2O <=> 6-Phospho-D-gluconate (R02035, EC 3.1.1.31). Catalysed by 6-phosphogluconolactonase: pgl (RvVAR031_09550).
(3) 6-Phospho-D-gluconate <=> D-Ribulose 5-phosphate. 6-Phospho-D-gluconate + NADP+ <=> D-Ribulose 5-phosphate + CO2 + NADPH + H+ (R01528, EC 1.1.1.44). Catalysed by 6-phosphogluconate dehydrogenase: gntZ (RvVAR031_20460), RvVAR031_pl02250. Alternatively: 6-Phospho-D-gluconate + NAD+ <=> D-Ribulose 5-phosphate + CO2 + NADH + H+ (R10221, EC 1.1.1.343). Catalysed by 6-phosphogluconate dehydrogenase: gntZ, RvVAR031_pl02250.
(4) D-Ribulose 5-phosphate <=> D-Xylulose 5-phosphate (R01529, EC 5.1.3.1). Catalysed by ribulose-phosphate 3-epimerase: rpe (RvVAR031_20240), RvVAR031_pl00730.
(5) From the product of step 3: D-Ribulose 5-phosphate <=> D-Ribose 5-phosphate. D-Ribose 5-phosphate <=> D-Ribulose 5-phosphate (R01056, EC 5.3.1.6). Catalysed by ribose 5-phosphate isomerase A: rpiA (RvVAR031_18570).
(6) D-Ribose 5-phosphate + D-Xylulose 5-phosphate <=> Sedoheptulose 7-phosphate + D-Glyceraldehyde 3-phosphate. Sedoheptulose 7-phosphate + D-Glyceraldehyde 3-phosphate <=> D-Ribose 5-phosphate + D-Xylulose 5-phosphate (R01641, EC 2.2.1.1). Catalysed by transketolase: RvVAR031_29660.
(7) Sedoheptulose 7-phosphate + D-Glyceraldehyde 3-phosphate <=> D-Erythrose 4-phosphate + D-Fructose 6-phosphate (R08575, EC 2.2.1.2). Catalysed by transaldolase: tal (RvVAR031_31180).
(8) D-Erythrose 4-phosphate + D-Xylulose 5-phosphate <=> D-Fructose 6-phosphate + D-Glyceraldehyde 3-phosphate. D-Fructose 6-phosphate + D-Glyceraldehyde 3-phosphate <=> D-Erythrose 4-phosphate + D-Xylulose 5-phosphate (R01067, EC 2.2.1.1). Catalysed by transketolase: RvVAR031_29660.
(9) D-Fructose 6-phosphate <=> alpha-D-Glucose 6-phosphate. alpha-D-Glucose 6-phosphate <=> D-Fructose 6-phosphate (R13199, EC 5.3.1.9). Catalysed by glucose-6-phosphate isomerase: pgi (RvVAR031_07950).
(10) alpha-D-Glucose 6-phosphate <=> beta-D-Glucose 6-phosphate (R02739, EC 5.3.1.9). Catalysed by glucose-6-phosphate isomerase: pgi.

## Valine/isoleucine biosynthesis, pyruvate => valine / 2-oxobutanoate => isoleucine (module M00019, complete in this genome)
(1) Pyruvate <=> (S)-2-Acetolactate. (S)-2-Acetolactate + CO2 <=> 2 Pyruvate (R00226, EC 2.2.1.6). Catalysed by acetolactate synthase I/II/III large subunit: ilvI (RvVAR031_23530), iivG (RvVAR031_24520); acetolactate synthase I/III small subunit: ilvH (RvVAR031_23520).
(2) (S)-2-Acetolactate <=> 3-Hydroxy-3-methyl-2-oxobutanoic acid (R05071, EC 1.1.1.86). Catalysed by ketol-acid reductoisomerase: ilvC (RvVAR031_23340).
(3) 3-Hydroxy-3-methyl-2-oxobutanoic acid => (R)-2,3-Dihydroxy-3-methylbutanoate. (R)-2,3-Dihydroxy-3-methylbutanoate + NADP+ <=> 3-Hydroxy-3-methyl-2-oxobutanoic acid + NADPH + H+ (R04440, EC 1.1.1.86). Catalysed by ketol-acid reductoisomerase: ilvC.
Alternative to steps 2-3: (S)-2-Acetolactate => (R)-2,3-Dihydroxy-3-methylbutanoate. (R)-2,3-Dihydroxy-3-methylbutanoate + NADP+ <=> (S)-2-Acetolactate + NADPH + H+ (R04439, EC 1.1.1.86). Catalysed by ketol-acid reductoisomerase: ilvC.
(4) (R)-2,3-Dihydroxy-3-methylbutanoate <=> 3-Methyl-2-oxobutanoic acid. (R)-2,3-Dihydroxy-3-methylbutanoate <=> 3-Methyl-2-oxobutanoic acid + H2O (R04441, EC 4.2.1.9). Catalysed by dihydroxy-acid dehydratase: ilvD (RvVAR031_20290).
(5) 3-Methyl-2-oxobutanoic acid <=> L-Valine. L-Valine + 2-Oxoglutarate <=> 3-Methyl-2-oxobutanoic acid + L-Glutamate (R01214, EC 2.6.1.42). Catalysed by branched-chain amino acid aminotransferase: ilvE (RvVAR031_12690), RvVAR031_13760.
(6) New starting compound: 2-Oxobutanoate <=> (S)-2-Aceto-2-hydroxybutanoate. Pyruvate + 2-Oxobutanoate <=> (S)-2-Aceto-2-hydroxybutanoate + CO2 (R08648, EC 2.2.1.6). Catalysed by acetolactate synthase I/II/III large subunit: ilvI, iivG; acetolactate synthase I/III small subunit: ilvH.
(7) (S)-2-Aceto-2-hydroxybutanoate <=> (R)-3-Hydroxy-3-methyl-2-oxopentanoate (R05069, EC 1.1.1.86). Catalysed by ketol-acid reductoisomerase: ilvC.
(8) (R)-3-Hydroxy-3-methyl-2-oxopentanoate => (R)-2,3-Dihydroxy-3-methylpentanoate. (R)-2,3-Dihydroxy-3-methylpentanoate + NADP+ <=> (R)-3-Hydroxy-3-methyl-2-oxopentanoate + NADPH + H+ (R05068, EC 1.1.1.86). Catalysed by ketol-acid reductoisomerase: ilvC.
(9) (R)-2,3-Dihydroxy-3-methylpentanoate <=> (S)-3-Methyl-2-oxopentanoic acid. (R)-2,3-Dihydroxy-3-methylpentanoate <=> (S)-3-Methyl-2-oxopentanoic acid + H2O (R05070, EC 4.2.1.9). Catalysed by dihydroxy-acid dehydratase: ilvD.
(10) (S)-3-Methyl-2-oxopentanoic acid <=> L-Isoleucine. L-Isoleucine + 2-Oxoglutarate <=> (S)-3-Methyl-2-oxopentanoic acid + L-Glutamate (R02199, EC 2.6.1.42). Catalysed by branched-chain amino acid aminotransferase: ilvE, RvVAR031_13760.

## De novo purine biosynthesis, PRPP + glutamine => IMP (module M00048, complete in this genome)
(1) 5-Phospho-alpha-D-ribose 1-diphosphate + L-Glutamine <=> 5-Phosphoribosylamine. 5-Phosphoribosylamine + Diphosphate + L-Glutamate <=> L-Glutamine + 5-Phospho-alpha-D-ribose 1-diphosphate + H2O (R01072, EC 2.4.2.14). Catalysed by amidophosphoribosyltransferase: purF (RvVAR031_14540).
(2) 5-Phosphoribosylamine <=> 5'-Phosphoribosylglycinamide. ATP + 5-Phosphoribosylamine + Glycine <=> ADP + Orthophosphate + 5'-Phosphoribosylglycinamide (R04144, EC 6.3.4.13). Catalysed by phosphoribosylamine---glycine ligase: purD (RvVAR031_10520).
(3) 5'-Phosphoribosylglycinamide <=> 5'-Phosphoribosyl-N-formylglycinamide. 10-Formyltetrahydrofolate + 5'-Phosphoribosylglycinamide <=> Tetrahydrofolate + 5'-Phosphoribosyl-N-formylglycinamide (R04325, EC 2.1.2.2). Catalysed by phosphoribosylglycinamide formyltransferase 1: purN_1 (RvVAR031_15100), purN_2 (RvVAR031_18290).
(4) 5'-Phosphoribosyl-N-formylglycinamide <=> 2-(Formamido)-N1-(5'-phosphoribosyl)acetamidine. ATP + 5'-Phosphoribosyl-N-formylglycinamide + L-Glutamine + H2O <=> ADP + Orthophosphate + 2-(Formamido)-N1-(5'-phosphoribosyl)acetamidine + L-Glutamate (R04463, EC 6.3.5.3). Catalysed by phosphoribosylformylglycinamidine synthase subunit PurS: purS (RvVAR031_17660); phosphoribosylformylglycinamidine synthase subunit PurQ / glutaminase: purQ (RvVAR031_17650); phosphoribosylformylglycinamidine synthase subunit PurL: purL (RvVAR031_17940).
(5) 2-(Formamido)-N1-(5'-phosphoribosyl)acetamidine <=> Aminoimidazole ribotide. ATP + 2-(Formamido)-N1-(5'-phosphoribosyl)acetamidine <=> ADP + Orthophosphate + Aminoimidazole ribotide (R04208, EC 6.3.3.1). Catalysed by phosphoribosylformylglycinamidine cyclo-ligase: purM (RvVAR031_15110).
(6) Aminoimidazole ribotide <=> 5-Carboxyamino-1-(5-phospho-D-ribosyl)imidazole. ATP + Aminoimidazole ribotide + HCO3- <=> ADP + Orthophosphate + 5-Carboxyamino-1-(5-phospho-D-ribosyl)imidazole (R07404, EC 6.3.4.18). Catalysed by 5-(carboxyamino)imidazole ribonucleotide synthase: purK (RvVAR031_29950).
(7) 5-Carboxyamino-1-(5-phospho-D-ribosyl)imidazole <=> 1-(5-Phospho-D-ribosyl)-5-amino-4-imidazolecarboxylate (R07405, EC 5.4.99.18). Catalysed by 5-(carboxyamino)imidazole ribonucleotide mutase: purE (RvVAR031_29940).
(8) 1-(5-Phospho-D-ribosyl)-5-amino-4-imidazolecarboxylate <=> 1-(5'-Phosphoribosyl)-5-amino-4-(N-succinocarboxamide)-imidazole. ATP + 1-(5-Phospho-D-ribosyl)-5-amino-4-imidazolecarboxylate + L-Aspartate <=> ADP + Orthophosphate + 1-(5'-Phosphoribosyl)-5-amino-4-(N-succinocarboxamide)-imidazole (R04591, EC 6.3.2.6). Catalysed by phosphoribosylaminoimidazole-succinocarboxamide synthase: purC1 (RvVAR031_17670), purC2 (RvVAR031_32010).
(9) 1-(5'-Phosphoribosyl)-5-amino-4-(N-succinocarboxamide)-imidazole <=> 1-(5'-Phosphoribosyl)-5-amino-4-imidazolecarboxamide. 1-(5'-Phosphoribosyl)-5-amino-4-(N-succinocarboxamide)-imidazole <=> Fumarate + 1-(5'-Phosphoribosyl)-5-amino-4-imidazolecarboxamide (R04559, EC 4.3.2.2). Catalysed by adenylosuccinate lyase: purB (RvVAR031_20260).
(10) 1-(5'-Phosphoribosyl)-5-amino-4-imidazolecarboxamide <=> 1-(5'-Phosphoribosyl)-5-formamido-4-imidazolecarboxamide. 10-Formyltetrahydrofolate + 1-(5'-Phosphoribosyl)-5-amino-4-imidazolecarboxamide <=> Tetrahydrofolate + 1-(5'-Phosphoribosyl)-5-formamido-4-imidazolecarboxamide (R04560, EC 2.1.2.3). Catalysed by phosphoribosylaminoimidazolecarboxamide formyltransferase / IMP cyclohydrolase: purH (RvVAR031_02900).
(11) 1-(5'-Phosphoribosyl)-5-formamido-4-imidazolecarboxamide <=> IMP. IMP + H2O <=> 1-(5'-Phosphoribosyl)-5-formamido-4-imidazolecarboxamide (R01127, EC 3.5.4.10). Catalysed by phosphoribosylaminoimidazolecarboxamide formyltransferase / IMP cyclohydrolase: purH.

## Histidine biosynthesis, PRPP => histidine (module M00026, complete in this genome)
(1) 5-Phospho-alpha-D-ribose 1-diphosphate <=> 1-(5-Phospho-D-ribosyl)-ATP. 1-(5-Phospho-D-ribosyl)-ATP + Diphosphate <=> ATP + 5-Phospho-alpha-D-ribose 1-diphosphate (R01071, EC 2.4.2.17). Catalysed by ATP phosphoribosyltransferase: hisG (RvVAR031_33690); ATP phosphoribosyltransferase regulatory subunit: hisZ (RvVAR031_33700).
(2) 1-(5-Phospho-D-ribosyl)-ATP <=> Phosphoribosyl-AMP. 1-(5-Phospho-D-ribosyl)-ATP + H2O <=> Phosphoribosyl-AMP + Diphosphate (R04035, EC 3.6.1.31). Catalysed by phosphoribosyl-ATP pyrophosphohydrolase: hisE (RvVAR031_04100).
(3) Phosphoribosyl-AMP <=> 5-(5-Phospho-D-ribosylaminoformimino)-1-(5-phosphoribosyl)-imidazole-4-carboxamide. Phosphoribosyl-AMP + H2O <=> 5-(5-Phospho-D-ribosylaminoformimino)-1-(5-phosphoribosyl)-imidazole-4-carboxamide (R04037, EC 3.5.4.19). Catalysed by phosphoribosyl-AMP cyclohydrolase: hisI (RvVAR031_19510).
(4) 5-(5-Phospho-D-ribosylaminoformimino)-1-(5-phosphoribosyl)-imidazole-4-carboxamide <=> N-(5'-Phospho-D-1'-ribulosylformimino)-5-amino-1-(5''-phospho-D-ribosyl)-4-imidazolecarboxamide (R04640, EC 5.3.1.16). Catalysed by phosphoribosylformimino-5-aminoimidazole carboxamide ribotide isomerase: hisA (RvVAR031_04080).
(5) N-(5'-Phospho-D-1'-ribulosylformimino)-5-amino-1-(5''-phospho-D-ribosyl)-4-imidazolecarboxamide <=> D-erythro-1-(Imidazol-4-yl)glycerol 3-phosphate. N-(5'-Phospho-D-1'-ribulosylformimino)-5-amino-1-(5''-phospho-D-ribosyl)-4-imidazolecarboxamide + L-Glutamine <=> D-erythro-1-(Imidazol-4-yl)glycerol 3-phosphate + 1-(5'-Phosphoribosyl)-5-amino-4-imidazolecarboxamide + L-Glutamate (R04558, EC 4.3.2.10). Catalysed by imidazole glycerol-phosphate synthase subunit HisF: hisF (RvVAR031_04090); imidazole glycerol-phosphate synthase subunit HisH: hisH (RvVAR031_04070).
(6) D-erythro-1-(Imidazol-4-yl)glycerol 3-phosphate <=> 3-(Imidazol-4-yl)-2-oxopropyl phosphate. D-erythro-1-(Imidazol-4-yl)glycerol 3-phosphate <=> 3-(Imidazol-4-yl)-2-oxopropyl phosphate + H2O (R03457, EC 4.2.1.19). Catalysed by imidazoleglycerol-phosphate dehydratase: hisB (RvVAR031_04060).
(7) 3-(Imidazol-4-yl)-2-oxopropyl phosphate <=> L-Histidinol phosphate. L-Histidinol phosphate + 2-Oxoglutarate <=> 3-(Imidazol-4-yl)-2-oxopropyl phosphate + L-Glutamate (R03243, EC 2.6.1.9). Catalysed by histidinol-phosphate aminotransferase: hisC_1 (RvVAR031_00800), hisC_2 (RvVAR031_13970), hisC2 (RvVAR031_24690).
(8) L-Histidinol phosphate <=> L-Histidinol. L-Histidinol phosphate + H2O <=> L-Histidinol + Orthophosphate (R03013, EC 3.1.3.15). Catalysed by histidinol-phosphatase (PHP family): hisK (RvVAR031_pl02400); histidinol-phosphatase: RvVAR031_30380.
(9) L-Histidinol <=> L-Histidinal. L-Histidinol + NAD+ <=> L-Histidinal + NADH + H+ (R03012, EC 1.1.1.23). Catalysed by histidinol dehydrogenase: hisD (RvVAR031_08810).
(10) L-Histidinal <=> L-Histidine. L-Histidinal + H2O + NAD+ <=> L-Histidine + NADH + H+ (R01163, EC 1.1.1.23). Catalysed by histidinol dehydrogenase: hisD.

## Lysine biosynthesis, succinyl-DAP pathway, aspartate => lysine (module M00016, complete in this genome)
(1) L-Aspartate <=> 4-Phospho-L-aspartate. ATP + L-Aspartate <=> ADP + 4-Phospho-L-aspartate (R00480, EC 2.7.2.4). Catalysed by aspartate kinase: lysC (RvVAR031_00270).
(2) 4-Phospho-L-aspartate <=> L-Aspartate 4-semialdehyde. L-Aspartate 4-semialdehyde + Orthophosphate + NADP+ <=> 4-Phospho-L-aspartate + NADPH + H+ (R02291, EC 1.2.1.11). Catalysed by aspartate-semialdehyde dehydrogenase: asd (RvVAR031_03500).
(3) L-Aspartate 4-semialdehyde <=> (2S,4S)-4-Hydroxy-2,3,4,5-tetrahydrodipicolinate. L-Aspartate 4-semialdehyde + Pyruvate <=> (2S,4S)-4-Hydroxy-2,3,4,5-tetrahydrodipicolinate + H2O (R10147, EC 4.3.3.7). Catalysed by 4-hydroxy-tetrahydrodipicolinate synthase: dapA_1 (RvVAR031_04340), dapA_2 (RvVAR031_14050).
(4) (2S,4S)-4-Hydroxy-2,3,4,5-tetrahydrodipicolinate <=> 2,3,4,5-Tetrahydrodipicolinate. 2,3,4,5-Tetrahydrodipicolinate + NAD+ + H2O <=> (2S,4S)-4-Hydroxy-2,3,4,5-tetrahydrodipicolinate + NADH + H+ (R04198, EC 1.17.1.8). Catalysed by 4-hydroxy-tetrahydrodipicolinate reductase: dapB (RvVAR031_05660). Alternatively: 2,3,4,5-Tetrahydrodipicolinate + NADP+ + H2O <=> (2S,4S)-4-Hydroxy-2,3,4,5-tetrahydrodipicolinate + NADPH + H+ (R04199, EC 1.17.1.8). Catalysed by 4-hydroxy-tetrahydrodipicolinate reductase: dapB.
(5) 2,3,4,5-Tetrahydrodipicolinate <=> N-Succinyl-2-L-amino-6-oxoheptanedioate. Succinyl-CoA + 2,3,4,5-Tetrahydrodipicolinate + H2O <=> CoA + N-Succinyl-2-L-amino-6-oxoheptanedioate (R04365, EC 2.3.1.117). Catalysed by 2,3,4,5-tetrahydropyridine-2,6-dicarboxylate N-succinyltransferase: dapD (RvVAR031_07550).
(6) N-Succinyl-2-L-amino-6-oxoheptanedioate <=> N-Succinyl-LL-2,6-diaminoheptanedioate. N-Succinyl-LL-2,6-diaminoheptanedioate + 2-Oxoglutarate <=> N-Succinyl-2-L-amino-6-oxoheptanedioate + L-Glutamate (R04475, EC 2.6.1.17). Catalysed by acetylornithine/N-succinyldiaminopimelate aminotransferase: argD (RvVAR031_07620).
(7) N-Succinyl-LL-2,6-diaminoheptanedioate <=> LL-2,6-Diaminoheptanedioate. N-Succinyl-LL-2,6-diaminoheptanedioate + H2O <=> Succinate + LL-2,6-Diaminoheptanedioate (R02734, EC 3.5.1.18). Catalysed by succinyl-diaminopimelate desuccinylase: dapE (RvVAR031_07560).
(8) LL-2,6-Diaminoheptanedioate <=> meso-2,6-Diaminoheptanedioate (R02735, EC 5.1.1.7). Catalysed by diaminopimelate epimerase: dapF (RvVAR031_02120).
(9) meso-2,6-Diaminoheptanedioate <=> L-Lysine. meso-2,6-Diaminoheptanedioate <=> L-Lysine + CO2 (R00451, EC 4.1.1.20). Catalysed by diaminopimelate decarboxylase: lysA (RvVAR031_00670), lsyA-1 (RvVAR031_33120), lysA (RvVAR031_pl01000).

## Deoxyribonucleotide biosynthesis, ADP/GDP/CDP/UDP => dATP/dGTP/dCTP/dUTP (module M00053, complete in this genome)
(1) ADP <=> dADP. dADP + Thioredoxin disulfide + H2O <=> Thioredoxin + ADP (R02017, EC 1.17.4.1). Catalysed by ribonucleoside-diphosphate reductase alpha chain: nrdJ (RvVAR031_22070), nrdE (RvVAR031_pl03080); ribonucleoside-diphosphate reductase beta chain: nrdF (RvVAR031_pl03070).
(2) dADP <=> dATP. ATP + dADP <=> ADP + dATP (R01137, EC 2.7.4.6). Catalysed by nucleoside-diphosphate kinase: ndk (RvVAR031_14940).
(3) New starting compound: GDP <=> dGDP. dGDP + Thioredoxin disulfide + H2O <=> GDP + Thioredoxin (R02019, EC 1.17.4.1). Catalysed by ribonucleoside-diphosphate reductase alpha chain: nrdJ, nrdE; ribonucleoside-diphosphate reductase beta chain: nrdF.
(4) dGDP <=> dGTP. ATP + dGDP <=> ADP + dGTP (R01857, EC 2.7.4.6). Catalysed by nucleoside-diphosphate kinase: ndk.
(5) New starting compound: CDP <=> dCDP. dCDP + Thioredoxin disulfide + H2O <=> Thioredoxin + CDP (R02024, EC 1.17.4.1). Catalysed by ribonucleoside-diphosphate reductase alpha chain: nrdJ, nrdE; ribonucleoside-diphosphate reductase beta chain: nrdF.
(6) dCDP <=> dCTP. ATP + dCDP <=> ADP + dCTP (R02326, EC 2.7.4.6). Catalysed by nucleoside-diphosphate kinase: ndk.
(7) New starting compound: UDP <=> dUDP. dUDP + Thioredoxin disulfide + H2O <=> Thioredoxin + UDP (R02018, EC 1.17.4.1). Catalysed by ribonucleoside-diphosphate reductase alpha chain: nrdJ, nrdE; ribonucleoside-diphosphate reductase beta chain: nrdF.
(8) dUDP <=> dUTP. ATP + dUDP <=> ADP + dUTP (R02331, EC 2.7.4.6). Catalysed by nucleoside-diphosphate kinase: ndk.
